Acyl-CoA hydrolysis in Homo sapiens
Subsystem of blankName (QuantitativeBiology/ai-hackathon-humangem), a genome-scale metabolic model of Homo sapiens. It holds 68 reactions and 9 genes.

reaction | equation | compartment | EC | gene rule | PMID
MAR00154: Propanoyl-CoA hydrolase | H2O + propanoyl-CoA -> CoA + H+ + propanoate | cytosol | 3.1.2.2 | ACOT7 | 11013297, 11013297
MAR00189: Lauroyl-CoA hydrolase | H2O + lauroyl-CoA -> CoA + H+ + lauric acid | cytosol | 3.1.2.2 | ACOT1 or ACOT7 or BAAT or ACOT13 | -
MAR00193: Tridecanoyl-CoA hydrolase | H2O + tridecanoyl-CoA -> CoA + H+ + tridecylic acid | cytosol | 3.1.2.2 | ACOT1 or ACOT7 or BAAT or ACOT13 | -
MAR00197: Myristoyl-CoA hydrolase | H2O + myristoyl-CoA -> CoA + H+ + myristic acid | cytosol | 3.1.2.2 | ACOT1 or ACOT7 or BAAT or ACOT13 or THEM4 | -
MAR00201: (9E)-tetradecenoyl-CoA hydrolase | (9E)-tetradecenoyl-CoA + H2O -> (9E)-tetradecenoic acid + CoA + H+ | cytosol | 3.1.2.2 | ACOT1 or ACOT7 or BAAT or ACOT13 or THEM4 | -
MAR00206: (7Z)-tetradecenoyl-CoA hydrolase | (7Z)-tetradecenoyl-CoA + H2O -> (7Z)-tetradecenoic acid + CoA + H+ | cytosol | 3.1.2.2 | ACOT1 or ACOT7 or BAAT or ACOT13 or THEM4 | -
MAR00210: 5-tetradecenoyl-CoA hydrolase | 5-tetradecenoyl-CoA + H2O -> CoA + H+ + physeteric acid | cytosol | 3.1.2.2 | ACOT1 or ACOT7 or BAAT or ACOT13 or THEM4 | -
MAR00214: Pentadecanoyl-CoA hydrolase | H2O + pentadecanoyl-CoA -> CoA + H+ + pentadecylic acid | cytosol | 3.1.2.2 | ACOT1 or ACOT7 or BAAT or ACOT13 or THEM4 | -
MAR00223: Palmitoyl-CoA hydrolase | H2O + palmitoyl-CoA -> CoA + H+ + palmitate | cytosol | 3.1.2.2 | ACOT1 or ACOT7 or BAAT or ACOT13 or THEM4 | -
MAR00230: Palmitoleoyl-CoA hydrolase | H2O + palmitoleoyl-CoA -> CoA + H+ + palmitolate | cytosol | 3.1.2.2 | ACOT1 or ACOT7 or BAAT or ACOT13 or THEM4 | -
MAR00234: 7-hexadecenoyl-CoA hydrolase | 7-hexadecenoyl-CoA + H2O -> 7-palmitoleic acid + CoA + H+ | cytosol | 3.1.2.2 | ACOT1 or ACOT7 or BAAT or ACOT13 or THEM4 | -
MAR00238: Heptadecanoyl-CoA hydrolase | H2O + heptadecanoyl-CoA -> CoA + H+ + margaric acid | cytosol | 3.1.2.2 | ACOT1 or ACOT7 or BAAT or ACOT13 or THEM4 | -
MAR00242: (10Z)-heptadecenoyl-CoA hydrolase | (10Z)-heptadecenoyl-CoA + H2O -> (10Z)-heptadecenoic acid + CoA + H+ | cytosol | 3.1.2.2 | ACOT1 or ACOT7 or BAAT or ACOT13 or THEM4 | -
MAR00246: 9-heptadecenoyl-CoA hydrolase | 9-heptadecenoyl-CoA + H2O -> 9-heptadecylenic acid + CoA + H+ | cytosol | 3.1.2.2 | ACOT1 or ACOT7 or BAAT or ACOT13 or THEM4 | -
MAR00250: Stearoyl-CoA hydrolase | H2O + stearoyl-CoA -> CoA + H+ + stearate | cytosol | 3.1.2.2 | ACOT1 or ACOT7 or BAAT or ACOT13 or THEM4 | 10092594, 9153233, 16103133, 16940157, 16103133, 16940157, 10578051, 16103133, 16940157, 16103133, 16940157, 16103133, 16940157, 16940157
MAR00256: (13Z)-octadecenoyl-CoA hydrolase | (13Z)-octadecenoyl-CoA + H2O -> (13Z)-octadecenoic acid + CoA + H+ | cytosol | 3.1.2.2 | ACOT1 or ACOT7 or BAAT or ACOT13 or THEM4 | -
MAR00260: Cis-vaccenoyl-CoA hydrolase | cis-vaccenoyl-CoA + H2O -> cis-vaccenic acid + CoA + H+ | cytosol | 3.1.2.2 | ACOT1 or ACOT7 or BAAT or ACOT13 or THEM4 | -
MAR00264: Oleoyl-CoA hydrolase | H2O + oleoyl-CoA -> CoA + H+ + oleate | cytosol | 3.1.2.2 | ACOT1 or ACOT7 or BAAT or ACOT13 or THEM4 | -
MAR00268: (9E)-octadecenoyl-CoA hydrolase | (9E)-octadecenoyl-CoA + H2O -> CoA + elaidate + H+ | cytosol | 3.1.2.2 | ACOT1 or ACOT7 or BAAT or ACOT13 or THEM4 | -
MAR00272: (7Z)-octadecenoyl-CoA hydrolase | (7Z)-octadecenoyl-CoA + H2O -> (7Z)-octadecenoic acid + CoA + H+ | cytosol | 3.1.2.2 | ACOT1 or ACOT7 or BAAT or ACOT13 or THEM4 | -
MAR00276: (6Z,9Z)-octadecadienoyl-CoA hydrolase | (6Z,9Z)-octadecadienoyl-CoA + H2O -> (6Z,9Z)-octadecadienoic acid + CoA + H+ | cytosol | 3.1.2.2 | ACOT1 or ACOT7 or BAAT or ACOT13 or THEM4 | -
MAR00280: Nonadecanoyl-CoA hydrolase | H2O + nonadecanoyl-CoA -> CoA + H+ + nonadecylic acid | cytosol | 3.1.2.2 | ACOT1 or BAAT or ACOT6 | -
MAR00284: Eicosanoyl-CoA hydrolase | eicosanoyl-CoA + H2O -> CoA + eicosanoate + H+ | cytosol | 3.1.2.2 | ACOT1 or BAAT or ACOT6 | 10092594, 9153233, 16103133, 16940157, 16103133, 16940157, 10578051, 16103133, 16940157, 16103133, 16940157, 16103133, 16940157, 16940157
MAR00290: (13Z)-eicosenoyl-CoA hydrolase | (13Z)-eicosenoyl-CoA + H2O -> (13Z)-eicosenoic acid + CoA + H+ | cytosol | 3.1.2.2 | ACOT1 or BAAT or ACOT6 | -
MAR00294: (11Z)-eicosenoyl-CoA hydrolase | (11Z)-eicosenoyl-CoA + H2O -> cis-gondoic acid + CoA + H+ | cytosol | 3.1.2.2 | ACOT1 or BAAT or ACOT6 | -
MAR00298: 9-eicosenoyl-CoA hydrolase | 9-eicosenoyl-CoA + H2O -> 9-eicosenoic acid + CoA + H+ | cytosol | 3.1.2.2 | ACOT1 or BAAT or ACOT6 | -
MAR00302: (8Z,11Z)-eicosadienoyl-CoA hydrolase | (8Z,11Z)-eicosadienoyl-CoA + H2O -> 8,11-eicosadienoic acid + CoA + H+ | cytosol | 3.1.2.2 | ACOT1 or BAAT or ACOT6 | -
MAR00306: (5Z,8Z,11Z)-eicosatrienoyl-CoA hydrolase | (5Z,8Z,11Z)-eicosatrienoyl-CoA + H2O -> CoA + H+ + mead acid | cytosol | 3.1.2.2 | ACOT1 or BAAT or ACOT6 | -
MAR00310: Heneicosanoyl-CoA hydrolase | H2O + heneicosanoyl-CoA -> CoA + H+ + heneicosanoic acid | cytosol | 3.1.2.2 | BAAT or ACOT6 | -
MAR00314: Docosanoyl-CoA hydrolase | docosanoyl-CoA + H2O -> behenic acid + CoA + H+ | cytosol | 3.1.2.2 | BAAT or ACOT6 | 10092594, 9153233, 16103133, 16940157, 16103133, 16940157, 10578051, 16103133, 16940157, 16103133, 16940157, 16103133, 16940157, 16940157
MAR00320: (13Z)-docosenoyl-CoA hydrolase | (13Z)-docosenoyl-CoA + H2O -> cis-erucic acid + CoA + H+ | cytosol | 3.1.2.2 | BAAT or ACOT6 | -
MAR00324: (11Z)-docosenoyl-CoA hydrolase | (11Z)-docosenoyl-CoA + H2O -> cis-cetoleic acid + CoA + H+ | cytosol | 3.1.2.2 | BAAT or ACOT6 | -
MAR00328: Tricosanoyl-CoA hydrolase | H2O + tricosanoyl-CoA -> CoA + H+ + tricosanoic acid | cytosol | 3.1.2.2 | BAAT or ACOT6 | -
MAR00332: Tetracosenoyl-CoA hydrolase | H2O + tetracosanoyl-CoA -> CoA + H+ + lignocerate | cytosol | 3.1.2.2 | BAAT or ACOT6 | 10092594, 9153233, 16103133, 16940157, 16103133, 16940157, 10578051, 16103133, 16940157, 16103133, 16940157, 16103133, 16940157, 16940157
MAR00338: (15Z)-tetracosenoyl-CoA hydrolase | (15Z)-tetracosenoyl-CoA + H2O -> CoA + H+ + nervonic acid | cytosol | 3.1.2.2 | BAAT or ACOT6 | -
MAR00342: Hexacosanoyl-CoA hydrolase | H2O + hexacosanoyl-CoA -> cerotic acid + CoA + H+ | cytosol | 3.1.2.2 | BAAT or ACOT6 | -
MAR00346: Hexacosenoyl-CoA hydrolase | H2O + hexacosenoyl-CoA -> CoA + H+ + ximenic acid | cytosol | 3.1.2.2 | BAAT or ACOT6 | -
MAR00350: Linolenoyl-CoA hydrolase | H2O + linolenoyl-CoA -> CoA + H+ + linolenate | cytosol | 3.1.2.2 | ACOT1 or ACOT7 or BAAT | -
MAR00354: (6Z,9Z,12Z,15Z)-octadecatetraenoyl-CoA hydrolase | (6Z,9Z,12Z,15Z)-octadecatetraenoyl-CoA + H2O -> CoA + H+ + stearidonic acid | cytosol | 3.1.2.2 | ACOT1 or ACOT7 or BAAT | -
MAR00358: (8Z,11Z,14Z,17Z)-eicosatetraenoyl-CoA hydrolase | (8Z,11Z,14Z,17Z)-eicosatetraenoyl-CoA + H2O -> CoA + H+ + omega-3-arachidonic acid | cytosol | 3.1.2.2 | ACOT1 or BAAT or ACOT6 | -
MAR00362: (5Z,8Z,11Z,14Z,17Z)-eicosapentaenoyl-CoA hydrolase | (5Z,8Z,11Z,14Z,17Z)-eicosapentaenoyl-CoA + H2O -> CoA + EPA + H+ | cytosol | 3.1.2.2 | ACOT1 or BAAT or ACOT6 | -
MAR00366: (7Z,10Z,13Z,16Z,19Z)-docosapentaenoyl-CoA hydrolase | (7Z,10Z,13Z,16Z,19Z)-docosapentaenoyl-CoA + H2O -> CoA + DPA + H+ | cytosol | 3.1.2.2 | BAAT or ACOT6 | -
MAR00370: (9Z,12Z,15Z,18Z,21Z)-tetracosapentaenoyl-CoA hydrolase | (9Z,12Z,15Z,18Z,21Z)-tetracosapentaenoyl-CoA + H2O -> (9Z,12Z,15Z,18Z,21Z)-TPA + CoA + H+ | cytosol | 3.1.2.2 | BAAT or ACOT6 | -
MAR00374: (6Z,9Z,12Z,15Z,18Z,21Z)-tetracosahexaenoyl-CoA hydrolase | (6Z,9Z,12Z,15Z,18Z,21Z)-tetracosahexaenoyl-CoA + H2O -> (6Z,9Z,12Z,15Z,18Z,21Z)-THA + CoA + H+ | cytosol | 3.1.2.2 | BAAT or ACOT6 | -
MAR00378: (4Z,7Z,10Z,13Z,16Z,19Z)-docosahexaenoyl-CoA hydrolase | (4Z,7Z,10Z,13Z,16Z,19Z)-docosahexaenoyl-CoA + H2O -> CoA + DHA + H+ | cytosol | 3.1.2.2 | BAAT or ACOT6 | -
MAR00382: (11Z,14Z,17Z)-eicosatrienoyl-CoA hydrolase | (11Z,14Z,17Z)-eicosatrienoyl-CoA + H2O -> (11Z,14Z,17Z)-eicosatrienoic acid + CoA + H+ | cytosol | 3.1.2.2 | ACOT1 or ACOT7 or BAAT | -
MAR00386: 13,16,19-docosatrienoyl-CoA hydrolase | 13,16,19-docosatrienoyl-CoA + H2O -> 13,16,19-docosatrienoic acid + CoA + H+ | cytosol | 3.1.2.2 | BAAT or ACOT6 | -
MAR00390: 10,13,16,19-docosatetraenoyl-CoA hydrolase | 10,13,16,19-docosatetraenoyl-CoA + H2O -> 10,13,16,19-docosatetraenoic acid + CoA + H+ | cytosol | 3.1.2.2 | BAAT or ACOT6 | -
MAR00394: 12,15,18,21-tetracosatetraenoyl-CoA hydrolase | 12,15,18,21-tetracosatetraenoyl-CoA + H2O -> 12,15,18,21-tetracosatetraenoic acid + CoA + H+ | cytosol | 3.1.2.2 | BAAT or ACOT6 | -
MAR00398: Linoleoyl-CoA hydrolase | H2O + linoleoyl-CoA -> CoA + H+ + linoleate | cytosol | 3.1.2.2 | ACOT1 or ACOT7 or BAAT or ACOT13 or THEM4 | -
MAR00402: Gamma-linolenoyl-CoA hydrolase | gamma-linolenoyl-CoA + H2O -> CoA + gamma-linolenate + H+ | cytosol | 3.1.2.2 | ACOT1 or ACOT7 or BAAT or ACOT13 or THEM4 | -
MAR00406: Dihomo-gamma-linolenoyl-CoA hydrolase | dihomo-gamma-linolenoyl-CoA + H2O -> CoA + dihomo-gamma-linolenate + H+ | cytosol | 3.1.2.2 | ACOT1 or ACOT7 or BAAT or ACOT13 or THEM4 | -
MAR00410: Arachidonyl-CoA hydrolase | arachidonyl-CoA + H2O -> arachidonate + CoA + H+ | cytosol | 3.1.2.2 | ACOT1 or ACOT7 or BAAT or ACOT13 or THEM4 | -
MAR00414: (7Z,10Z,13Z,16Z)-docosatetraenoyl-CoA hydrolase | (7Z,10Z,13Z,16Z)-docosatetraenoyl-CoA + H2O -> adrenic acid + CoA + H+ | cytosol | 3.1.2.2 | BAAT or ACOT6 | -
MAR00418: (9Z,12Z,15Z,18Z)-tetracosatetraenoyl-CoA hydrolase | (9Z,12Z,15Z,18Z)-tetracosatetraenoyl-CoA + H2O -> (9Z,12Z,15Z,18Z)-TTA + CoA + H+ | cytosol | 3.1.2.2 | BAAT or ACOT6 | -
MAR00422: (6Z,9Z,12Z,15Z,18Z)-tetracosapentaenoyl-CoA hydrolase | (6Z,9Z,12Z,15Z,18Z)-tetracosapentaenoyl-CoA + H2O -> (6Z,9Z,12Z,15Z,18Z)-TPA + CoA + H+ | cytosol | 3.1.2.2 | BAAT or ACOT6 | -
MAR00426: (4Z,7Z,10Z,13Z,16Z)-docosapentaenoyl-CoA hydrolase | (4Z,7Z,10Z,13Z,16Z)-docosapentaenoyl-CoA + H2O -> (4Z,7Z,10Z,13Z,16Z)-DPA + CoA + H+ | cytosol | 3.1.2.2 | BAAT or ACOT6 | -
MAR00430: (11Z,14Z)-eicosadienoyl-CoA hydrolase | (11Z,14Z)-eicosadienoyl-CoA + H2O -> (11Z,14Z)-eicosadienoic acid + CoA + H+ | cytosol | 3.1.2.2 | ACOT1 or BAAT or ACOT6 | -
MAR00434: (13Z,16Z)-docosadienoyl-CoA hydrolase | (13Z,16Z)-docosadienoyl-CoA + H2O -> (13Z,16Z)-docosadienoic acid + CoA + H+ | cytosol | 3.1.2.2 | BAAT or ACOT6 | -
MAR00438: 10,13,16-docosatrienoyl-CoA hydrolase | 10,13,16-docosatrienoyl-CoA + H2O -> 10,13,16-docosatriynoic acid + CoA + H+ | cytosol | 3.1.2.2 | BAAT or ACOT6 | -
MAR03009: Propanoyl-CoA hydrolase (peroxisomal) | H2O + propanoyl-CoA -> CoA + H+ + propanoate | peroxisome | 3.1.2.2 | ACOT8 or ACOT4 | 11013297, 11013297
MAR03475: Acetyl-CoA hydrolase (peroxisomal) | acetyl-CoA + H2O -> acetate + CoA + H+ | peroxisome | 3.1.2.27 | ACOT8 or ACOT4 | 10092594, 16756494
MAR03476: Formyl-CoA hydrolase | formyl-CoA + H2O -> CoA + formate + H+ | peroxisome | - | - | 9166898
MAR03477: Formyl-CoA hydrolase | formyl-CoA + H2O -> CoA + formate + H+ | cytosol | - | - | 9166898
MAR20169: Butyryl-CoA hydrolase | butyryl-CoA + H2O -> butyrate + CoA + H+ | cytosol | 3.1.2.2 | ACOT12 | -
MAR20170: Octanoyl-CoA hydrolase | H2O + octanoyl-CoA -> CoA + H+ + octanoic acid | cytosol | 3.1.2.2 | ACOT7 | -
MAR20171: Decanoyl-CoA hydrolase | decanoyl-CoA + H2O -> CoA + decanoic acid + H+ | cytosol | 3.1.2.2 | ACOT7 | -
MAR20172: Undecanoyl-CoA hydrolase | H2O + undecanoyl-CoA -> CoA + H+ + undecylic acid | cytosol | 3.1.2.2 | ACOT7 | -